573.0 (lanl/friendlyNets): Transport (part 1 of 2)
Organism: Klebsiella pneumoniae
204 reactions and 416 genes.
The model file names no subsystems; reactions are grouped by the subsystem or pathway that their identifiers have in BiGG, VMH, KEGG or MetaCyc, so a group may be only a fragment of its pathway.

- H+ [extracellular space] + Adenosine [extracellular space] <-> Adenosine [cytosol] + H+ [cytosol]. ADNt2r, encoded by WP_004151767.1.
- Fumarate [extracellular space] + H+ [extracellular space] <-> Fumarate [cytosol] + H+ [cytosol]. Transport of dicarboxylates, extracellular (EC 2.A.56.-.-), encoded by WP_002894411.1 or WP_002884148.1 or WP_002921438.1 or WP_002885423.1.
- Nitrite [extracellular space] + H+ [extracellular space] <-> Nitrite [cytosol] + H+ [cytosol]. nitrite transport in via proton symport, reversible, encoded by WP_004151231.1 or WP_004175568.1.
- 2 H+ [cytosol] + Nitrate [cytosol] + Menaquinol 8 [cytosol] <-> H2O [cytosol] + 2 H+ [extracellular space] + Nitrite [cytosol] + Menaquinone 8 [cytosol]. Nitrate reductase (Menaquinol-8) (periplasm), encoded by WP_004200281.1 or WP_002920243.1 or WP_004200287.1 or ((WP_002906547.1 or WP_002910191.1) and (WP_002910193.1 or WP_004200061.1) and (WP_002910189.1 or WP_004200063.1) and (WP_004180382.1 or WP_114124365.1)).
- Cytochrome-C-red [cytosol] + 3 H+ [extracellular space] + Nitrate [cytosol] <-> Cytochrome-C-ox [cytosol] + H2O [cytosol] + Nitrite [cytosol]. Nitrate reductase cytochrome-c type (2 protons translocated), encoded by WP_004200281.1 or WP_002920249.1 or WP_002920243.1 or WP_004200287.1 or WP_002910193.1 or WP_004200061.1 or WP_004180382.1 or WP_114124365.1 or WP_002906547.1 or WP_002910191.1 or WP_002910189.1 or WP_004200063.1.
- H2 [cytosol] + Ubiquinone-8 [cytosol] + 2 H+ [cytosol] -> Ubiquinol-8 [cytosol] + 2 H+ [extracellular space]. hydrogenase (ubiquinone-8: 2 protons) (periplasm) (EC 1.18.99.1), encoded by WP_004151046.1 and WP_004151047.1 and WP_002914891.1 and (WP_004150793.1 or WP_002895047.1 or WP_004151214.1) and WP_002914893.1 and WP_004151045.1 and WP_004151044.1.
- Galactose [extracellular space] + H2O [cytosol] + ATP [cytosol] -> Galactose [cytosol] + ADP [cytosol] + Phosphate [cytosol] + H+ [cytosol]. D-galactose transport via ABC system, encoded by WP_002912876.1 or WP_002912878.1 or WP_002912871.1.
- H+ [extracellular space] + Galactose [extracellular space] <-> H+ [cytosol] + Galactose [cytosol]. D-galactose transport in via proton symport, encoded by WP_002904849.1 or WP_002916587.1.
- Succinate [extracellular space] + H+ [extracellular space] <-> Succinate [cytosol] + H+ [cytosol]. Transport of succinate, extracellular (EC 2.A.56.-.-), encoded by WP_002894411.1 or WP_002885423.1 or WP_002884148.1 or WP_002921438.1 or WP_002887905.1.
- Succinate [extracellular space] + 3 H+ [extracellular space] <-> Succinate [cytosol] + 3 H+ [cytosol]. Succintate transport via proton symport (3 H), encoded by WP_002885423.1 or WP_002884148.1.
- L-methionine R-oxide [extracellular space] + H2O [cytosol] + ATP [cytosol] -> L-methionine R-oxide [cytosol] + ADP [cytosol] + Phosphate [cytosol] + H+ [cytosol]. L-methionine R-oxide transport via ABC system, encoded by (WP_002902397.1 or WP_002889448.1 or WP_002915267.1 or WP_004217626.1) and (WP_002909085.1 or WP_002889445.1 or WP_002902393.1 or WP_004199843.1 or WP_002915265.1).
- Pb [cytosol] + H2O [cytosol] + ATP [cytosol] -> Pb [extracellular space] + ADP [cytosol] + Phosphate [cytosol] + H+ [cytosol]. Lead (Pb+2) ABC transporter, encoded by WP_004151326.1 or WP_004151416.1 or WP_004098955.1.
- Xylose [extracellular space] + H2O [cytosol] + ATP [cytosol] -> Xylose [cytosol] + ADP [cytosol] + Phosphate [cytosol] + H+ [cytosol]. D-xylose transport via ABC system, encoded by WP_004152040.1 or WP_002922346.1 or WP_002922349.1.
- H+ [extracellular space] + Xylose [extracellular space] <-> H+ [cytosol] + Xylose [cytosol]. D-xylose transport in via proton symport, encoded by WP_004153321.1.
- Glycine [extracellular space] + H+ [extracellular space] <-> Glycine [cytosol] + H+ [cytosol]. glycine transport in/out via proton symport (EC 2.A.3.1.-), encoded by WP_002886688.1 or WP_002903059.1 or WP_002887871.1.
- Deoxyuridine [extracellular space] + H+ [extracellular space] <-> Deoxyuridine [cytosol] + H+ [cytosol]. deoxyuridine transport in via proton symport (periplasm), encoded by WP_004151767.1.
- PPi [cytosol] + H+ [cytosol] -> PPi [extracellular space] + H+ [extracellular space]. phosphate ABC transporter permease protein, encoded by WP_002921200.1.
- Putrescine [extracellular space] + H+ [extracellular space] -> H+ [cytosol] + Putrescine [cytosol]. Transport of putrescine, extracellular, encoded by WP_004148994.1 or WP_002898598.1.
- Salicin [extracellular space] + Phosphoenolpyruvate [cytosol] <-> Salicin-6P [cytosol] + Pyruvate [cytosol]. salicin transport via PEP:Pyr PTS, encoded by WP_002914879.1 or WP_002914879.1 or WP_002913506.1.
- Pyruvate [extracellular space] + H+ [extracellular space] <-> Pyruvate [cytosol] + H+ [cytosol]. pyruvate reversible transport via proton symport, encoded by WP_002887454.1.
- GLUM [extracellular space] + Phosphoenolpyruvate [cytosol] <-> D-Glucosamine phosphate [cytosol] + Pyruvate [cytosol]. D-glucosamine transport via PEP:Pyr PTS, encoded by WP_002913506.1.
- D-Fructose [extracellular space] + Phosphoenolpyruvate [cytosol] <-> D-fructose-1-phosphate [cytosol] + Pyruvate [cytosol]. D-fructose transport via PEP:Pyr PTS, encoded by WP_002913506.1 or WP_073546058.1 or WP_073546057.1 or WP_073546057.1 or WP_073546058.1.
- D-Mannitol [extracellular space] + Phosphoenolpyruvate [cytosol] <-> D-mannitol-1-phosphate [cytosol] + Pyruvate [cytosol]. mannitol transport via PEP:Pyr PTS, encoded by WP_002922397.1 or WP_002913506.1 or WP_002922397.1 or WP_002922397.1.
- Maltose [extracellular space] + Phosphoenolpyruvate [cytosol] <-> maltose-6-phosphate [cytosol] + Pyruvate [cytosol]. maltose transport via PEP:Pyr PTS, encoded by WP_002923307.1 or WP_002923307.1 or WP_002913506.1 or WP_002903245.1 or WP_002922953.1 or WP_004199860.1 or WP_002903245.1 or WP_002922953.1 or WP_004199860.1 or WP_002884747.1.
- Sucrose [extracellular space] + Phosphoenolpyruvate [cytosol] <-> 6-Phosphosucrose [cytosol] + Pyruvate [cytosol]. sucrose transport via PEP:Pyr PTS, encoded by WP_002892640.1 or WP_002913506.1 or WP_002892640.1.
- Dulcose [extracellular space] + Phosphoenolpyruvate [cytosol] <-> Galactitol 1-phosphate [cytosol] + Pyruvate [cytosol]. Galactitol transport via PEP:Pyr PTS, encoded by WP_002918119.1 or WP_002918116.1 or WP_002889852.1 or WP_002918121.1 or WP_002913506.1.
- N-Acetyl-D-glucosamine [extracellular space] + Phosphoenolpyruvate [cytosol] <-> Pyruvate [cytosol] + N-Acetyl-D-glucosamine 6-phosphate [cytosol]. N-Acetyl-D-glucosamine transport via PEP:Pyr PTS, encoded by WP_002913506.1.
- Ursin [extracellular space] + Phosphoenolpyruvate [cytosol] <-> Arbutin-6P [cytosol] + Pyruvate [cytosol]. arbutin transport via PEP:Pyr PTS, encoded by WP_002913506.1 or WP_002914879.1 or WP_002914879.1.
- Sorbitol [extracellular space] + Phosphoenolpyruvate [cytosol] <-> Pyruvate [cytosol] + Sorbitol 6-phosphate [cytosol]. D-sorbitol transport via PEP:Pyr PTS (periplasm), encoded by WP_002913506.1 or WP_004149462.1 or WP_004149462.1 or WP_002914814.1 or WP_002914812.1.
- D-Mannose [extracellular space] + Phosphoenolpyruvate [cytosol] <-> D-mannose-6-phosphate [cytosol] + Pyruvate [cytosol]. D-mannose transport via PEP:Pyr PTS, encoded by WP_002913506.1 or WP_002910918.1 or WP_002893012.1 or WP_002893017.1 or WP_004184651.1 or WP_002893008.1 or WP_004145526.1 or WP_004184651.1 or WP_002893014.1.
- D-Glucose [extracellular space] + Phosphoenolpyruvate [cytosol] <-> Pyruvate [cytosol] + D-glucose-6-phosphate [cytosol]. D-glucose transport via PEP:Pyr PTS, encoded by WP_002900680.1 or WP_002913505.1 or WP_002903245.1 or WP_002922953.1 or WP_004199860.1 or WP_002903245.1 or WP_002922953.1 or WP_004199860.1 or WP_002913506.1 or WP_002900680.1 or WP_002905131.1 or WP_002914983.1 or WP_002904819.1 or WP_002882861.1 or WP_004199922.1 or WP_002884149.1 or WP_004180041.1 or WP_000522253.1.
- TRHL [extracellular space] + Phosphoenolpyruvate [cytosol] <-> Pyruvate [cytosol] + Trehalose 6-phosphate [cytosol]. trehalose transport via PEP:Pyr PTS, encoded by WP_002913506.1 or WP_002886917.1 or WP_002886917.1.
- CELB [extracellular space] + Phosphoenolpyruvate [cytosol] <-> Pyruvate [cytosol] + cellobiose 6-phoshate [cytosol]. cellobiose transport via PEP:Pyr PTS, encoded by WP_004180042.1 or WP_002923155.1 or WP_002886907.1 or WP_002914979.1 or WP_002884150.1 or WP_002914879.1 or WP_014343100.1 or WP_004151052.1 or WP_002923156.1 or WP_002886913.1 or WP_002914981.1 or WP_002915986.1 or WP_002887650.1 or WP_002923158.1 or WP_002914879.1.
- Chitobiose [extracellular space] + Phosphoenolpyruvate [cytosol] <-> 2-acetamido-2-deoxy-6-O-phosphonato-beta-D-glucopyranosyl-(1->4)-2-acetamido-2-deoxy-D-glucopyranose [cytosol] + Pyruvate [cytosol]. transport of chitobiose, encoded by WP_002901550.1 or WP_002901547.1 or WP_004148091.1.
- N-Acetylmuramate [extracellular space] + Phosphoenolpyruvate [cytosol] <-> Pyruvate [cytosol] + MurNAc 6-phosphate [cytosol]. N-acetylmuramate transport via PEP:Pyr PTS (periplasm), encoded by WP_002923111.1 or WP_002923111.1.
- D-glucose-6-phosphate [extracellular space] + 2 Phosphate [cytosol] <-> D-glucose-6-phosphate [cytosol] + 2 Phosphate [extracellular space]. Glucose-6-phosphate transport via phosphate antiport, encoded by WP_002923280.1.
- D-mannose-6-phosphate [extracellular space] + 2 Phosphate [cytosol] <-> 2 Phosphate [extracellular space] + D-mannose-6-phosphate [cytosol]. Mannose-6-phosphate transport via phosphate antiport (periplasm), encoded by WP_002923280.1.
- L-Threonine [extracellular space] + H+ [extracellular space] <-> L-Threonine [cytosol] + H+ [cytosol]. THRt2, encoded by WP_004200322.1.
- Cd2+ [cytosol] + H2O [cytosol] + ATP [cytosol] -> Cd2+ [extracellular space] + ADP [cytosol] + Phosphate [cytosol] + H+ [cytosol]. Cadmium-translocating P-type ATPase (EC 3.6.3.3, 3.6.3.46, 3.A.3.-.-), encoded by WP_004151326.1 or WP_004151416.1 or WP_004098955.1.
- Cbl [extracellular space] + H2O [cytosol] + ATP [cytosol] -> Cbl [cytosol] + ADP [cytosol] + Phosphate [cytosol] + H+ [cytosol]. Cob(1)alamin transport via ABC system (periplasm) (EC 3.6.3.33), encoded by WP_002883025.1 or WP_002889279.1 or WP_004200263.1 or WP_004200265.1.
- Inosine [extracellular space] + H+ [extracellular space] <-> H+ [cytosol] + Inosine [cytosol]. INSt2r, encoded by WP_004151767.1.
- Glycerol-3-phosphate [extracellular space] + H2O [cytosol] + ATP [cytosol] -> ADP [cytosol] + Phosphate [cytosol] + H+ [cytosol] + Glycerol-3-phosphate [cytosol]. ATP phosphohydrolase (glycerol-3-phosphate-importing) (EC 3.6.3.20, 7.6.2.j), encoded by WP_002920789.1 or WP_002920792.1 or WP_002920796.1 or WP_002920787.1.
- H+ [extracellular space] + Glycerol-3-phosphate [extracellular space] <-> H+ [cytosol] + Glycerol-3-phosphate [cytosol]. glycerol-3-phosphate transport in via proton symport, encoded by WP_002913019.1.
- H2O [cytosol] -> H2O [extracellular space]. H2Ot5, encoded by WP_002896434.1 or WP_031944101.1.
- L-Glutamate [extracellular space] + Na+ [extracellular space] <-> L-Glutamate [cytosol] + Na+ [cytosol]. Na+/glutamate symport, encoded by WP_002922948.1.
- L-Glutamate [extracellular space] + H+ [extracellular space] <-> L-Glutamate [cytosol] + H+ [cytosol]. GLUt2, encoded by WP_004146659.1 or WP_004146659.1.
- Ubiquinone-8 [extracellular space] + H2O [cytosol] + D-Glucose [cytosol] -> GLCN [cytosol] + Ubiquinol-8 [extracellular space] + H+ [cytosol]. Glucose dehydrogenase (ubiquinone-8 as acceptor) (periplasm), encoded by WP_002888816.1 or WP_004151713.1.
- GLCN [extracellular space] + H+ [extracellular space] <-> H+ [cytosol] + GLCN [cytosol]. D-gluconate transport via proton symport, reversible, encoded by WP_002920542.1.
- Urea [extracellular space] + H2O [cytosol] + ATP [cytosol] -> Urea [cytosol] + ADP [cytosol] + Phosphate [cytosol] + H+ [cytosol]. Urea-ABC transport, encoded by WP_002904251.1 or WP_002904321.1 or WP_004151618.1 or WP_004151616.1 or WP_004151617.1.
- Cytidine [extracellular space] + H+ [extracellular space] <-> H+ [cytosol] + Cytidine [cytosol]. Transport of cytidine, extracellular, encoded by WP_004151767.1.
- Ca2+ [cytosol] + H+ [extracellular space] <-> Ca2+ [extracellular space] + H+ [cytosol]. calcium transport in/out via proton antiporter (EC 2.A.19.-.-), encoded by WP_002910392.1 or WP_002918397.1.
- NADH [cytosol] + NADP [cytosol] + 2 H+ [extracellular space] <-> NAD [cytosol] + NADPH [cytosol] + 2 H+ [cytosol]. NAD(P) transhydrogenase (periplasm) (EC 1.6.1.1), encoded by WP_004148265.1 or WP_002903386.1 or WP_004148265.1 or WP_002883016.1.
- Thymidine [extracellular space] + H+ [extracellular space] <-> Thymidine [cytosol] + H+ [cytosol]. Transport of thymidine, extracellular, encoded by WP_004151767.1.
- L-Arabinose [extracellular space] + H+ [extracellular space] <-> L-Arabinose [cytosol] + H+ [cytosol]. L-arabinose transport via proton symport, encoded by WP_002916001.1.
- Cys-Gly [extracellular space] + H2O [cytosol] + ATP [cytosol] -> Cys-Gly [cytosol] + ADP [cytosol] + Phosphate [cytosol] + H+ [cytosol]. oligopeptide-transporting ATPase (EC 3.6.3.23, 3.A.1.5.-), encoded by WP_002921789.1 or WP_002921784.1 or WP_002921786.1 or WP_002921785.1 or WP_004152279.1 or WP_004145207.1.
- (R)-3-Hydroxybutanoate [extracellular space] <-> (R)-3-Hydroxybutanoate [cytosol]. transport of (r)-3-hydroxybutanoate [extraorganism-cytosol](passive), encoded by WP_014343147.1.
- NH3 [extracellular space] <-> NH3 [cytosol]. Ammonia transport via diffusion, encoded by WP_004152876.1.
- Ni2+ [extracellular space] + H2O [cytosol] + ATP [cytosol] -> Ni2+ [cytosol] + ADP [cytosol] + Phosphate [cytosol] + H+ [cytosol]. nickel transport via ABC system (EC 3.6.3.24, 7.2.2.i), encoded by WP_004151041.1 or WP_002906228.1 or WP_002893462.1 or WP_004149062.1 or WP_004118227.1 or WP_002921186.1 or WP_002921105.1 or WP_004151423.1 or WP_004118832.1 or WP_023278799.1 or WP_004180550.1 or WP_004200039.1 or WP_004200151.1 or WP_004151673.1 or WP_004151674.1 or WP_004151422.1 or WP_002921102.1 or WP_004189103.1 or WP_004151672.1 or WP_004200037.1.
- hexanesulfonate [extracellular space] + H2O [cytosol] + ATP [cytosol] -> hexanesulfonate [cytosol] + ADP [cytosol] + Phosphate [cytosol] + H+ [cytosol]. hexanesulfonate transport via ABC system, encoded by WP_002915261.1 or WP_002898292.1 or WP_004150838.1.
- K+ [extracellular space] + H+ [extracellular space] <-> K+ [cytosol] + H+ [cytosol]. potassium irreversible transport via proton symporter (EC 2.A.37.-.-), encoded by WP_002919153.1 or WP_002883450.1 or WP_002882520.1.
- Nicotinamide ribonucleotide [extracellular space] <-> Nicotinamide ribonucleotide [cytosol]. NMN permease (periplasm), encoded by WP_004151689.1.
- Phosphate [extracellular space] + H2O [cytosol] + ATP [cytosol] -> ADP [cytosol] + 2 Phosphate [cytosol] + H+ [cytosol]. phosphate-transporting ATPase (EC 3.6.3.27, 3.A.1.7.-, 7.3.2.1), encoded by WP_004145006.1 or WP_014343115.1 or WP_004151547.1 or WP_004150308.1 or WP_004145004.1.
- GABA [extracellular space] + H+ [extracellular space] <-> GABA [cytosol] + H+ [cytosol]. Proline-specific permease, encoded by WP_002889795.1.
- 0.5 O2 [cytosol] + 2.5 H+ [cytosol] + Ubiquinol-8 [cytosol] -> H2O [cytosol] + 2.5 H+ [extracellular space] + Ubiquinone-8 [cytosol]. cytochrome oxidase bo3 (ubiquinol-8: 2.5 protons), encoded by WP_002891638.1 or ((WP_004140509.1 or WP_002895049.1 or WP_002907458.1) and (WP_004150793.1 or WP_002895047.1 or WP_004151214.1)) or WP_002891634.1 or WP_004142216.1 or WP_002891641.1 or WP_002891635.1.
- Citrate [extracellular space] + H+ [extracellular space] <-> Citrate [cytosol] + H+ [cytosol]. Transport of citrate, extracellular (EC 2.A.1.6.-), encoded by WP_002888345.1.
- Deoxyadenosine [extracellular space] + H+ [extracellular space] <-> Deoxyadenosine [cytosol] + H+ [cytosol]. Transport of deoxyadenosine, extracellular, encoded by WP_004151767.1.
- Zn2+ [extracellular space] + H2O [cytosol] + ATP [cytosol] -> Zn2+ [cytosol] + ADP [cytosol] + Phosphate [cytosol] + H+ [cytosol]. zinc transport via ABC system (EC 3.A.1.15.-, 7.2.2.s), encoded by WP_002911449.1 or WP_004180437.1 or WP_002914773.1 or WP_002914775.1 or WP_004175419.1.
- fe3 [extracellular space] -> fe3 [cytosol]. FE3t4, encoded by WP_004157740.1 and WP_002898921.1.
- Uridine [extracellular space] + H+ [extracellular space] <-> H+ [cytosol] + Uridine [cytosol]. Uridine permease, encoded by WP_004151767.1.
- Palmitate [extracellular space] + H+ [extracellular space] <-> H+ [cytosol] + Palmitate [cytosol]. Hexadecanoate transport via proton symport, encoded by WP_002913360.1.
- L-Histidine [extracellular space] + H2O [cytosol] + ATP [cytosol] -> ADP [cytosol] + Phosphate [cytosol] + H+ [cytosol] + L-Histidine [cytosol]. ATP phosphohydrolase (polar-amino-acid-importing) (EC 3.6.3.21), encoded by WP_002913210.1 or WP_002913209.1 or WP_002913206.1 or WP_002913208.1 or WP_002913207.1.
- Deoxycytidine [extracellular space] + H+ [extracellular space] <-> H+ [cytosol] + Deoxycytidine [cytosol]. Transport of deoxycytidine, extracellular, encoded by WP_002887781.1 or WP_002913423.1 or WP_002898911.1 or WP_004151767.1.
- Melibiose [extracellular space] + H+ [extracellular space] <-> Melibiose [cytosol] + H+ [cytosol]. melibiose transport in via symport, encoded by WP_004218080.1.
- ethanesulfonate [extracellular space] + H2O [cytosol] + ATP [cytosol] -> ethanesulfonate [cytosol] + ADP [cytosol] + Phosphate [cytosol] + H+ [cytosol]. ethanesulfonate transport via ABC system, encoded by WP_002915261.1 or WP_002898292.1 or WP_004150838.1.
- Taurine [extracellular space] + H2O [cytosol] + ATP [cytosol] -> Taurine [cytosol] + ADP [cytosol] + Phosphate [cytosol] + H+ [cytosol]. ATP phosphohydrolase (taurine-importing) (EC 3.6.3.36, 3.A.1.17.-), encoded by WP_002890192.1 or WP_002890194.1 or WP_002890196.1.
- D-Serine [extracellular space] + H+ [extracellular space] <-> D-Serine [cytosol] + H+ [cytosol]. D-serine transport via proton symport (EC 2.A.3.1.-), encoded by WP_002886688.1 or WP_002903059.1.
- L-Serine [extracellular space] + H+ [extracellular space] <-> L-Serine [cytosol] + H+ [cytosol]. SERt2 (EC 2.A.42.-.-), encoded by WP_002886688.1 or WP_002903059.1 or WP_004176676.1 or WP_004151070.1.
- PAN [extracellular space] + Na+ [extracellular space] <-> PAN [cytosol] + Na+ [cytosol]. Pantothenate sodium symporter (periplasm), encoded by WP_002918742.1.
- Carnitine [extracellular space] + H+ [extracellular space] <-> Carnitine [cytosol] + H+ [cytosol]. L-carnitine outward transport (H+ antiport), encoded by WP_002898574.1.
- Acetate [extracellular space] + H+ [extracellular space] <-> Acetate [cytosol] + H+ [cytosol]. acetate reversible transport via proton symport (EC 2.A.1.13.-), encoded by WP_002887905.1.
- Ferrichrome [extracellular space] + H2O [cytosol] + ATP [cytosol] -> Ferrichrome [cytosol] + ADP [cytosol] + Phosphate [cytosol] + H+ [cytosol]. ferrichrome transport via ABC system, encoded by WP_004147134.1 and WP_002889212.1 and WP_004147133.1.
- D-Methionine [extracellular space] + H2O [cytosol] + ATP [cytosol] -> D-Methionine [cytosol] + ADP [cytosol] + Phosphate [cytosol] + H+ [cytosol]. D-methionine transport via ABC system (EC 7.4.2.j), encoded by (WP_002902397.1 or WP_002889448.1 or WP_002915267.1 or WP_004217626.1) and (WP_002909085.1 or WP_002889445.1 or WP_002902393.1 or WP_004199843.1 or WP_002915265.1).
- L-Aspartate [extracellular space] + H+ [extracellular space] <-> L-Aspartate [cytosol] + H+ [cytosol]. Aspartate-H+ symport, encoded by WP_004146659.1 or WP_004146659.1.
- L-Aspartate [extracellular space] + 3 H+ [extracellular space] <-> L-Aspartate [cytosol] + 3 H+ [cytosol]. L-asparate transport via proton symport (3 H), encoded by WP_002885423.1 or WP_002884148.1.
- L-Alanine [extracellular space] + H+ [extracellular space] <-> L-Alanine [cytosol] + H+ [cytosol]. L-alanine transport in via proton symport, encoded by WP_002887871.1.
- Gly-Cys [extracellular space] + H2O [cytosol] + ATP [cytosol] -> ADP [cytosol] + Phosphate [cytosol] + H+ [cytosol] + Gly-Cys [cytosol]. Gly-Cys ABC transporters (EC 3.A.1.5.-), encoded by WP_002910083.1 or WP_004200153.1 or WP_004200274.1.
- Deoxyguanosine [extracellular space] + H+ [extracellular space] <-> H+ [cytosol] + Deoxyguanosine [cytosol]. deoxyguanosine transport in via proton symport (periplasm), encoded by WP_004151767.1.
- H2O [cytosol] + ATP [cytosol] + Putrescine [extracellular space] -> ADP [cytosol] + Phosphate [cytosol] + H+ [cytosol] + Putrescine [cytosol]. putrescine transport via ABC system (EC 3.6.3.31), encoded by (WP_002896371.1 and WP_002896372.1 and WP_002896370.1) or WP_004150811.1 or WP_004150812.1 or WP_002896368.1 or WP_004150813.1 or WP_004140590.1.
- Glucuronate [extracellular space] + H+ [extracellular space] <-> Glucuronate [cytosol] + H+ [cytosol]. D-glucuronate transport via proton symport, reversible (EC 2.A.1.14.-), encoded by WP_002895884.1 or WP_002917905.1.
- XAN [extracellular space] + H+ [extracellular space] <-> H+ [cytosol] + XAN [cytosol]. Xanthine ion-coupled transport (EC 2.A.40.-.-), encoded by WP_002922950.1 or WP_002922950.1.
- NADH [cytosol] + 4.5 H+ [cytosol] + Ubiquinone-8 [cytosol] <-> NAD [cytosol] + 3.5 H+ [extracellular space] + Ubiquinol-8 [cytosol]. NADH dehydrogenase (ubiquinone-8 & 3.5 protons) (EC 1.6.5.3), encoded by WP_002913162.1 and WP_002913146.1 and WP_002913181.1 and WP_002913156.1 and WP_002913162.1 and WP_002913158.1 and WP_002913178.1 and WP_002913150.1 and WP_002913148.1 and WP_004151107.1 and WP_002913152.1 and WP_002913160.1 and WP_004151106.1 and WP_004149179.1.
- L-Asparagine [extracellular space] + H+ [extracellular space] <-> H+ [cytosol] + L-Asparagine [cytosol]. L-asparagine transport in via proton symport, encoded by WP_002906778.1.
- Allantoin [extracellular space] + H+ [extracellular space] <-> Allantoin [cytosol] + H+ [cytosol]. allantoin transport in via proton symport, encoded by WP_002894162.1 or WP_004151902.1 or WP_014343086.1.
- Phenylpropanoate [extracellular space] + H+ [extracellular space] <-> Phenylpropanoate [cytosol] + H+ [cytosol]. 3-phenylpropionate transport via proton symport, reversible (periplasm), encoded by WP_002914013.1.
- Deoxyinosine [extracellular space] + H+ [extracellular space] <-> Deoxyinosine [cytosol] + H+ [cytosol]. deoxyinosine transport in via proton symport (periplasm), encoded by WP_004151767.1.
- H2O [cytosol] + ATP [cytosol] + L-Arabinose [extracellular space] -> ADP [cytosol] + Phosphate [cytosol] + H+ [cytosol] + L-Arabinose [cytosol]. L-arabinose transport via ABC system, encoded by WP_002911518.1 or WP_002911516.1 or WP_002911507.1.
- Amylotriose [extracellular space] + H2O [cytosol] + ATP [cytosol] -> Amylotriose [cytosol] + ADP [cytosol] + Phosphate [cytosol] + H+ [cytosol]. ATP phosphohydrolase (disaccharide-importing) (EC 3.6.3.18), encoded by WP_002884747.1 or WP_002891989.1 or WP_002884743.1.
- D-Galacturonate [extracellular space] + H+ [extracellular space] <-> H+ [cytosol] + D-Galacturonate [cytosol]. D-galacturonate transport via proton symport, reversible (EC 2.A.1.14.-), encoded by WP_002895884.1 or WP_002917905.1.
- Heme [extracellular space] + H2O [cytosol] + ATP [cytosol] -> ADP [cytosol] + Phosphate [cytosol] + Heme [cytosol] + H+ [cytosol]. Heme transport via ABC system, encoded by WP_004200192.1 or WP_004200196.1 or WP_002908220.1 or WP_004200195.1.
- D-Alanine [extracellular space] + H+ [extracellular space] <-> H+ [cytosol] + D-Alanine [cytosol]. D-alanine transport via proton symport (EC 2.A.3.1.-), encoded by WP_002886688.1 or WP_002903059.1 or WP_002886688.1 or WP_002903059.1.
- Cytosine [extracellular space] + H+ [extracellular space] <-> H+ [cytosol] + Cytosine [cytosol]. cytosine transport in via proton symport, encoded by WP_002894162.1 or WP_004151902.1 or WP_014343086.1.